Exchange and demand reactions in an organism or community that the file does not name
Subsystem of sth (karynalysenko/systems_biology), a genome-scale metabolic model of an organism or community that the file does not name. It holds 80 reactions.

Boundary reactions, extracellular, leaves the system: Acetate; peptides frocasein; Citrate; Diacetyl; Ethanol; Folate; Formate; D Galactose; Glycolaldehyde; D Glucose; Glycerol; L Lactate; Oxalate; Succinate; Hypoxanthine; D-Serine; L-Homoserine; Fumarate; acetaldehyde; pyruvate; acetoin; ornithine; casein peptide composition from Lauer.

Boundary reactions, extracellular, enters the system: L Alanine; L Glutamine; L Glutamate; Glycine; Lactose; L Leucine.

Boundary reactions, extracellular, both ways: L Arginine; L Aspartate; CO2; L Cysteine; H; H2O; L Histidine; L Isoleucine; L Lysine; L Methionine; Nicotinate; L Phenylalanine; Phosphate; R Pantothenate; L Proline; Pyridoxamine; Riboflavin; L Serine; Thiamin; L Threonine; L Tryptophan; L Tyrosine; Urea; L Valine; Pyridoxal; Pyridoxine; Biotin; Cob(I)alamin; Fe2+; Fe3; Guanine; Calcium; Cadmium; Zinc; Co2+; Cu2+; nickel; magnesium; Mn2; Sodiu; Chloride; Uracil; asparagine.

Boundary reactions, extracellular, closed by default: Dihydroxyacetone; average milk derived peptide; O2; Hydrogen peroxide; D-Alanine; phenylpyruvate; Ammoniu; Sucrose.